De Novo Triacylglycerol Biosynthesis TG(24:0/22:5(7Z,10Z,13Z,16Z,19Z)/24:0) (SMP0020597, PW021472)

Organism: Homo sapiens
Category: Metabolite Pathway / Metabolic

Summary:
A triglyceride (TG, triacylglycerol, TAG, or triacylglyceride) is an ester derived from glycerol and three fatty acids. Triglycerides are the main constituents of body fat in humans and other animals, as well as vegetable fat. They are also present in the blood to enable the bidirectional transference of adipose fat and blood glucose from the liver, and are a major component of human skin oils. (Wikipedia) De novo biosynthesis of triglycerides is also known as the phosphatidic acid pathway, and it is mainly associated with the liver and adipose tissue. All membrane-localized enzymes are coloured dark green in the image. First, dihydroxyacetone phosphate (or glycerone phosphate) from glycolysis is used by the cytosolic enzyme glycerol-3-phosphate dehydrogenase [NAD(+)] to synthesize sn-glycerol 3-phosphate. Second, the mitochondrial outer membrane enzyme glycerol-3-phosphate acyltransferase esterifies an acyl-group to the sn-1 position of sn-glycerol 3-phosphate to form 1-acyl-sn-glycerol 3-phosphate (lysophosphatidic acid or LPA). The next three steps are localized to the endoplasmic reticulum membrane. The enzyme 1-acyl-sn-glycerol-3-phosphate acyltransferase converts LPA into phosphatidic acid (1,2-diacyl-sn-glycerol 3-phosphate) by esterifying an acyl-group to the sn-2 position of the glycerol backbone. Next, magnesium-dependent phosphatidate phosphatase catalyzes the conversion of phosphatidic acid into diacylglycerol. Last, the enzyme diacylglycerol O-acyltransferase synthesizes triacylglycerol from diacylglycerol and a fatty acyl-CoA.

Proteins:
Glycerol-3-phosphate acyltransferase 1, mitochondrial (GPAM, Q9HCL2); Glycerol-3-phosphate dehydrogenase [NAD(+)], cytoplasmic (GPD1, P21695); 1-acyl-sn-glycerol-3-phosphate acyltransferase alpha (AGPAT1, Q99943); Diacylglycerol O-acyltransferase 1 (DGAT1, O75907); Phosphatidate phosphatase LPIN1 (LPIN1, Q14693)

Metabolites:
Clupanodonoyl-CoA; Coenzyme A; DG(24:0/22:5(7Z,10Z,13Z,16Z,19Z)/0:0); Dihydroxyacetone phosphate; Glycerol 3-phosphate; Hydrogen Ion; LPA(24:0/0:0); NAD; NADH; PA(24:0/22:5(7Z,10Z,13Z,16Z,19Z)); Phosphate; TG(24:0/22:5(7Z,10Z,13Z,16Z,19Z)/24:0); Tetracosanoyl-CoA; Water

Steps:
1. NADH + Dihydroxyacetone phosphate + Hydrogen Ion => NAD + Glycerol 3-phosphate; catalyst: Glycerol-3-phosphate dehydrogenase [NAD(+)], cytoplasmic (GPD1)
2. Tetracosanoyl-CoA + Glycerol 3-phosphate => Coenzyme A + LPA(24:0/0:0); catalyst: Glycerol-3-phosphate acyltransferase 1, mitochondrial (GPAM)
3. Clupanodonoyl-CoA + LPA(24:0/0:0) => Coenzyme A + PA(24:0/22:5(7Z,10Z,13Z,16Z,19Z)); catalyst: 1-acyl-sn-glycerol-3-phosphate acyltransferase alpha (AGPAT1)
4. Water + PA(24:0/22:5(7Z,10Z,13Z,16Z,19Z)) => Phosphate + DG(24:0/22:5(7Z,10Z,13Z,16Z,19Z)/0:0); catalyst: Phosphatidate phosphatase LPIN1 (LPIN1)
5. Tetracosanoyl-CoA + DG(24:0/22:5(7Z,10Z,13Z,16Z,19Z)/0:0) => Coenzyme A + TG(24:0/22:5(7Z,10Z,13Z,16Z,19Z)/24:0); catalyst: Diacylglycerol O-acyltransferase 1 (DGAT1)

Linked pathways:
Glycolysis via Dihydroxyacetone phosphate

References:
PMID 18238778, PMID 21873652, PMID 16214399, PMID 8944226, PMID 24549054, PMID 7772607, PMID 14702039, PMID 17974005